Glycine, serine and threonine metabolism in Lactiplantibacillus fabifermentans DSM 21115
Subsystem of Lactobacillus fabifermentans DSM 21115 (Tjmoutinho/Lactobacillus), a genome-scale metabolic model of Lactiplantibacillus fabifermentans DSM 21115. It holds 18 reactions and 22 genes.
The model file names no subsystems; reactions are grouped by the subsystem or pathway that their identifiers have in BiGG, VMH, KEGG or MetaCyc, so a group may be only a fragment of its pathway.

1. ATP:L-aspartate 4-phosphotransferase (rxn00337_c), EC 2.7.2.4
   ATP + L-Aspartate <=> ADP + 4-Phospho-L-aspartate  (cytosol)
   Genes: (1578_._21_._peg_._1218 or 1578_._21_._peg_._1570) or 1578_._21_._peg_._1716

2. L-Aspartate-4-semialdehyde:NADP+ oxidoreductase (phosphorylating) (rxn01643_c), EC 1.2.1.11
   NADPH + H+ + 4-Phospho-L-aspartate => NADP + Phosphate + L-Aspartate4-semialdehyde  (cytosol)
   Genes: 1578_._21_._peg_._2607 or 1578_._21_._peg_._2607

3. L-Homoserine:NAD+ oxidoreductase (rxn01301_c), EC 1.1.1.3
   NAD + L-Homoserine <=> NADH + H+ + L-Aspartate4-semialdehyde  (cytosol)
   Genes: 1578_._21_._peg_._2505 or 1578_._21_._peg_._2505

4. L-Homoserine:NADP+ oxidoreductase (rxn01302_c), EC 1.1.1.3
   NADP + L-Homoserine <=> NADPH + H+ + L-Aspartate4-semialdehyde  (cytosol)
   Genes: 1578_._21_._peg_._2505 or 1578_._21_._peg_._2505

5. ATP:(R)-glycerate 3-phosphotransferase (rxn01102_c), EC 2.7.1.31
   ATP + Glycerate <=> ADP + H+ + 3-Phosphoglycerate  (cytosol)
   Genes: 1578_._21_._peg_._1027

6. 3-Phospho-D-glycerate:NAD+ 2-oxidoreductase (rxn01101_c), EC 1.1.1.95
   NAD + 3-Phosphoglycerate <=> NADH + H+ + 3-Phosphonooxypyruvate  (cytosol)
   Genes: 1578_._21_._peg_._1770 or 1578_._21_._peg_._1968

7. 3-Phosphoserine:2-oxoglutarate aminotransferase (rxn02914_c), EC 2.6.1.52
   2-Oxoglutarate + phosphoserine <=> L-Glutamate + 3-Phosphonooxypyruvate  (cytosol)
   Genes: 1578_._21_._peg_._1769

8. D-Glycerate:NADP+ 2-oxidoreductase (rxn01013_c), EC 1.1.1.79, 1.1.1.81
   NADP + Glycerate <=> NADPH + H+ + Hydroxypyruvate  (cytosol)
   Genes: 1578_._21_._peg_._2454 or 1578_._21_._peg_._2454

9. D-Glycerate:NAD+ 2-oxidoreductase (rxn01011_c), EC 1.1.1.26, 1.1.1.29, 1.1.1.81
   NAD + Glycerate <=> NADH + H+ + Hydroxypyruvate  (cytosol)
   Genes: 1578_._21_._peg_._2454 or 1578_._21_._peg_._2454 or 1578_._21_._peg_._2454

10. ATP:L-homoserine O-phosphotransferase (rxn01300_c), EC 2.7.1.39
   ATP + L-Homoserine <=> ADP + H+ + O-Phospho-L-homoserine  (cytosol)
   Genes: 1578_._21_._peg_._2506

11. O-phospho-L-homoserine phosphate-lyase (adding water;L-threonine-forming) (rxn01069_c), EC 4.2.3.1, 4.2.99.2
   H2O + O-Phospho-L-homoserine => Phosphate + L-Threonine  (cytosol)
   Genes: 1578_._21_._peg_._68

12. rxn12191 (rxn12191_c), EC 1.1.1.-, 1.1.1.1
   NADP + Choline <=> NADPH + H+ + Betaine aldehyde  (cytosol)
   Genes: 1578_._21_._peg_._118 or 1578_._21_._peg_._1207 or 1578_._21_._peg_._2848 or 1578_._21_._peg_._2905

13. choline dehydrogenase (rxn10770_c), EC 1.1.1.1
   NAD + Choline <=> NADH + H+ + Betaine aldehyde  (cytosol)
   Genes: 1578_._21_._peg_._118 or 1578_._21_._peg_._1207 or 1578_._21_._peg_._2848 or 1578_._21_._peg_._2905

14. L-cystathionine cysteine-lyase (deaminating; 2-oxobutanoate-forming) (rxn00742_c), EC 4.4.1.1
   H2O + Cystathionine => NH3 + L-Cysteine + 2-Oxobutyrate  (cytosol)
   Genes: 1578_._21_._peg_._1214

15. L-serine hydro-lyase (adding hydrogen sulfide, L-cysteine-forming) (rxn05909_c), EC 4.2.1.22
   L-Serine + H+ + H2S <=> H2O + L-Cysteine  (cytosol)
   Genes: 1578_._21_._peg_._1213

16. L-serine ammonia-lyase (rxn00165_c), EC 4.2.1.13, 4.3.1.17, 4.3.1.19
   L-Serine => NH3 + Pyruvate  (cytosol)
   Genes: 1578_._21_._peg_._389 and 1578_._21_._peg_._390

17. 5,10-Methylenetetrahydrofolate:glycine hydroxymethyltransferase (rxn00692_c), EC 2.1.2.1
   H2O + Glycine + 5-10-Methylenetetrahydrofolate <=> L-Serine + Tetrahydrofolate  (cytosol)
   Genes: 1578_._21_._peg_._1706

18. S-aminomethyldihydrolipoylprotein:(6S)-tetrahydrofolate aminomethyltransferase (ammonia-forming) (rxn06600_c), EC 2.1.2.10
   Tetrahydrofolate + S-Aminomethyldihydrolipoylprotein => NH3 + 5-10-Methylenetetrahydrofolate + Dihydrolipolprotein  (cytosol)
   Genes: 1578_._21_._peg_._29

Genes: 1578_._21_._peg_._389, 1578_._21_._peg_._390, 1578_._21_._peg_._1218, 1578_._21_._peg_._1570, 1578_._21_._peg_._1716, 1578_._21_._peg_._1027, 1578_._21_._peg_._1706, 1578_._21_._peg_._2505, 1578_._21_._peg_._2607, 1578_._21_._peg_._2454, 1578_._21_._peg_._2506, 1578_._21_._peg_._118, 1578_._21_._peg_._1207, 1578_._21_._peg_._2848, 1578_._21_._peg_._2905, 1578_._21_._peg_._68, 1578_._21_._peg_._1213, 1578_._21_._peg_._1770, 1578_._21_._peg_._1968, 1578_._21_._peg_._29, 1578_._21_._peg_._1214, 1578_._21_._peg_._1769